A KEGG organism pathway
Organism: Spiroplasma mirum GNAT3597 (Prokaryotes > Bacteria > Mycoplasmatota > Spiroplasma)
Derived from the reference map by orthology, which does not show that the pathway is active here.

Reaction sequence 1 (genes listed for only part of it)
1) D-Glyceraldehyde 3-phosphate + Pyruvate <=> 1-Deoxy-D-xylulose 5-phosphate. Pyruvate + D-Glyceraldehyde 3-phosphate <=> 1-Deoxy-D-xylulose 5-phosphate + CO2 (R05636, EC 2.2.1.7). Catalysed by 1-deoxy-D-xylulose-5-phosphate synthase: dxs (SATRI_v1c05820).
2) 1-Deoxy-D-xylulose 5-phosphate <=> 2-C-Methyl-D-erythritol 4-phosphate. 2-C-Methyl-D-erythritol 4-phosphate + NADP+ <=> 1-Deoxy-D-xylulose 5-phosphate + NADPH + H+ (R05688, EC 1.1.1.267). Catalysed by 1-deoxy-D-xylulose-5-phosphate reductoisomerase: dxr (SATRI_v1c08920).
3) 2-C-Methyl-D-erythritol 4-phosphate <=> 4-(Cytidine 5'-diphospho)-2-C-methyl-D-erythritol. 2-C-Methyl-D-erythritol 4-phosphate + CTP <=> 4-(Cytidine 5'-diphospho)-2-C-methyl-D-erythritol + Diphosphate (R05633, EC 2.7.7.60). Catalysed by 2-C-methyl-D-erythritol 4-phosphate cytidylyltransferase: ispD (SATRI_v1c00320).
4) 4-(Cytidine 5'-diphospho)-2-C-methyl-D-erythritol <=> 2-Phospho-4-(cytidine 5'-diphospho)-2-C-methyl-D-erythritol. 4-(Cytidine 5'-diphospho)-2-C-methyl-D-erythritol + ATP <=> 2-Phospho-4-(cytidine 5'-diphospho)-2-C-methyl-D-erythritol + ADP (R05634, EC 2.7.1.148). Catalysed by 4-diphosphocytidyl-2-C-methyl-D-erythritol kinase: ispE (SATRI_v1c12490).
5) 2-Phospho-4-(cytidine 5'-diphospho)-2-C-methyl-D-erythritol <=> 2-C-Methyl-D-erythritol 2,4-cyclodiphosphate. 2-Phospho-4-(cytidine 5'-diphospho)-2-C-methyl-D-erythritol <=> 2-C-Methyl-D-erythritol 2,4-cyclodiphosphate + CMP (R05637, EC 4.6.1.12). Catalysed by 2-C-methyl-D-erythritol 2,4-cyclodiphosphate synthase: ispF (SATRI_v1c02440).
6) 2-C-Methyl-D-erythritol 2,4-cyclodiphosphate <=> 1-Hydroxy-2-methyl-2-butenyl 4-diphosphate. 2-C-Methyl-D-erythritol 2,4-cyclodiphosphate + 2 Reduced ferredoxin <=> 1-Hydroxy-2-methyl-2-butenyl 4-diphosphate + H2O + 2 Oxidized ferredoxin (R08689, EC 1.17.7.1). Catalysed by (E)-4-hydroxy-3-methylbut-2-enyl-diphosphate synthase: ispG (SATRI_v1c06980). Alternatively: 1-Hydroxy-2-methyl-2-butenyl 4-diphosphate + H2O + Oxidized flavodoxin <=> 2-C-Methyl-D-erythritol 2,4-cyclodiphosphate + Reduced flavodoxin (R10859, EC 1.17.7.3). Catalysed by (E)-4-hydroxy-3-methylbut-2-enyl-diphosphate synthase: ispG.
7) 1-Hydroxy-2-methyl-2-butenyl 4-diphosphate <=> Isopentenyl diphosphate. 1-Hydroxy-2-methyl-2-butenyl 4-diphosphate + 2 Reduced ferredoxin + 2 H+ <=> Isopentenyl diphosphate + 2 Oxidized ferredoxin + H2O (R05884, EC 1.17.7.4). Catalysed by 4-hydroxy-3-methylbut-2-en-1-yl diphosphate reductase: ispH (SATRI_v1c08800).
8) Isopentenyl diphosphate <=> Dimethylallyl diphosphate. Reaction R01123. No gene is listed for this step.

Further reactions
  Pyruvate <=> (S)-2-Acetolactate. (S)-2-Acetolactate + CO2 <=> 2 Pyruvate (R00226, EC 2.2.1.6). Catalysed by acetolactate synthase I/II/III large subunit: SATRI_v1c12400.
  2-Oxobutanoate <=> (S)-2-Aceto-2-hydroxybutanoate. Pyruvate + 2-Oxobutanoate <=> (S)-2-Aceto-2-hydroxybutanoate + CO2 (R08648, EC 2.2.1.6). Catalysed by acetolactate synthase I/II/III large subunit: SATRI_v1c12400.
  Glycine <=> L-Serine. 5,10-Methylenetetrahydrofolate + Glycine + H2O <=> Tetrahydrofolate + L-Serine (R00945, EC 2.1.2.1). Catalysed by glycine hydroxymethyltransferase: glyA (SATRI_v1c12000).
  Glycine <=> Ammonia. Glycine + Tetrahydrofolate + NAD+ <=> 5,10-Methylenetetrahydrofolate + Ammonia + CO2 + NADH + H+ (R01221, EC 1.4.1.27). Catalysed by dihydrolipoyl dehydrogenase: pdhD (SATRI_v1c03700).
  5-Amino-6-(5'-phospho-D-ribitylamino)uracil <=> 5-Amino-6-(1-D-ribitylamino)uracil. 5-Amino-6-(5'-phospho-D-ribitylamino)uracil + H2O <=> 5-Amino-6-(1-D-ribitylamino)uracil + Orthophosphate (R07280, EC 3.1.3.104). Catalysed by 5-amino-6-(5-phospho-D-ribitylamino)uracil phosphatase: yitU (SATRI_v1c01640).
  Riboflavin <=> FMN. ATP + Riboflavin <=> ADP + FMN (R00549, EC 2.7.1.26). Catalysed by riboflavin kinase / FMN adenylyltransferase: ribC (SATRI_v1c08110).
  FMN <=> FAD. ATP + FMN <=> Diphosphate + FAD (R00161, EC 2.7.7.2). Catalysed by riboflavin kinase / FMN adenylyltransferase: ribC.
  D-Fructose 6-phosphate <=> D-Mannose 6-phosphate. D-Mannose 6-phosphate <=> D-Fructose 6-phosphate (R00772, EC 5.3.1.8). Catalysed by mannose-6-phosphate isomerase: manA (SATRI_v1c00720).
  Anthraniloyl-CoA <=> 2-Methylquinolin-4-ol. Anthraniloyl-CoA + 2 Malonyl-CoA <=> 2-Methylquinolin-4-ol + 3 CO2 + 3 CoA (R12049, EC 2.3.1.-). Catalysed by acyl carrier protein: SATRI_v1c11280.
  L-Methionine <=> S-Adenosyl-L-methionine. Orthophosphate + Diphosphate + S-Adenosyl-L-methionine <=> ATP + L-Methionine + H2O (R00177, EC 2.5.1.6). Catalysed by S-adenosylmethionine synthetase: metK (SATRI_v1c01300).
  Carbamoyl phosphate <=> L-Citrulline. Carbamoyl phosphate + L-Ornithine <=> Orthophosphate + L-Citrulline (R01398, EC 2.1.3.3). Catalysed by ornithine carbamoyltransferase: arcB (SATRI_v1c02130).
  Pyruvate <=> Phosphoenolpyruvate. ATP + Pyruvate <=> ADP + Phosphoenolpyruvate (R00200, EC 2.7.1.40). Catalysed by pyruvate kinase: pyk (SATRI_v1c07580).
  Pyruvate <=> Acetyl-CoA. Pyruvate + CoA + NAD+ <=> Acetyl-CoA + CO2 + NADH + H+ (R00209, EC 1.2.1.104). Catalysed by pyruvate dehydrogenase E1 component subunit alpha: pdhA (SATRI_v1c03670); pyruvate dehydrogenase E1 component subunit beta: pdhB (SATRI_v1c03680); dihydrolipoyl dehydrogenase: pdhD; pyruvate dehydrogenase E2 component (dihydrolipoyllysine-residue acetyltransferase): pdhC (SATRI_v1c03690).
  Dimethylallyl diphosphate <=> tRNA containing 6-isopentenyladenosine. Dimethylallyl diphosphate + tRNA adenine <=> Diphosphate + tRNA containing 6-isopentenyladenosine (R01122, EC 2.5.1.75). Catalysed by tRNA dimethylallyltransferase: miaA (SATRI_v1c06900).
  Dimethylallyl diphosphate <=> 1-Hydroxy-2-methyl-2-butenyl 4-diphosphate. Dimethylallyl diphosphate + 2 Oxidized ferredoxin + H2O <=> 1-Hydroxy-2-methyl-2-butenyl 4-diphosphate + 2 Reduced ferredoxin + 2 H+ (R08210, EC 1.17.7.4). Catalysed by 4-hydroxy-3-methylbut-2-en-1-yl diphosphate reductase: ispH.
  (S)-2-Acetolactate <=> (R)-Acetoin. (S)-2-Acetolactate <=> (R)-Acetoin + CO2 (R02948, EC 4.1.1.5). Catalysed by acetolactate decarboxylase: alsD (SATRI_v1c12390).
  2-Oxoglutarate <=> Succinyl-CoA. 2-Oxoglutarate + CoA + NAD+ <=> Succinyl-CoA + CO2 + NADH + H+ (R08549, EC 1.2.1.105). Catalysed by dihydrolipoyl dehydrogenase: pdhD.
  3-Phospho-D-glycerate <=> 3-Phospho-D-glyceroyl phosphate. ATP + 3-Phospho-D-glycerate <=> ADP + 3-Phospho-D-glyceroyl phosphate (R01512, EC 2.7.2.3). Catalysed by phosphoglycerate kinase: pgk (SATRI_v1c10860).
  2-Phospho-D-glycerate <=> Phosphoenolpyruvate. 2-Phospho-D-glycerate <=> Phosphoenolpyruvate + H2O (R00658, EC 4.2.1.11). Catalysed by enolase 1/2/3: eno (SATRI_v1c09890).
  2-Phospho-D-glycerate <=> 3-Phospho-D-glycerate (R01518, EC 5.4.2.12). Catalysed by 2,3-bisphosphoglycerate-independent phosphoglycerate mutase: pgm (SATRI_v1c09550).
  Ammonia <=> Carbamoyl phosphate. ATP + Ammonia + HCO3- <=> ADP + Carbamoyl phosphate + H2O (R00150, EC 2.7.2.2). Catalysed by carbamate kinase: arcC (SATRI_v1c02150).
  Phosphatidate <=> CDP-diacylglycerol. CTP + Phosphatidate <=> Diphosphate + CDP-diacylglycerol (R01799, EC 2.7.7.41). Catalysed by phosphatidate cytidylyltransferase: cdsA (SATRI_v1c08930).
  Phosphatidate <=> 1-Acyl-sn-glycerol 3-phosphate. Phosphatidate + CoA <=> 1-Acyl-sn-glycerol 3-phosphate + Acyl-CoA (R02241, EC 2.3.1.51). Catalysed by 1-acyl-sn-glycerol-3-phosphate acyltransferase: plsC (SATRI_v1c04870).
  sn-Glycerol 3-phosphate <=> Glycerone phosphate. sn-Glycerol 3-phosphate + NAD+ <=> Glycerone phosphate + NADH + H+ (R00842, EC 1.1.1.94). Catalysed by glycerol-3-phosphate dehydrogenase (NAD(P)+): gpsA (SATRI_v1c04090).
  sn-Glycerol 3-phosphate <=> Glycerone phosphate. sn-Glycerol 3-phosphate + NADP+ <=> Glycerone phosphate + NADPH + H+ (R00844, EC 1.1.1.94). Catalysed by glycerol-3-phosphate dehydrogenase (NAD(P)+): gpsA.
  sn-Glycerol 3-phosphate <=> 1-Acyl-sn-glycerol 3-phosphate. Acyl phosphate + sn-Glycerol 3-phosphate <=> 1-Acyl-sn-glycerol 3-phosphate + Orthophosphate (R12241, EC 2.3.1.275). Catalysed by acyl phosphate:glycerol-3-phosphate acyltransferase: plsY (SATRI_v1c06240), plsY (SATRI_v1c08950).
  D-Ribulose 5-phosphate <=> D-Xylulose 5-phosphate (R01529, EC 5.1.3.1). Catalysed by ribulose-phosphate 3-epimerase: rpe (SATRI_v1c10260).
  D-Fructose 6-phosphate <=> D-Fructose 1,6-bisphosphate. ATP + D-Fructose 6-phosphate <=> ADP + D-Fructose 1,6-bisphosphate (R00756, EC 2.7.1.11). Catalysed by 6-phosphofructokinase 1: pfkA (SATRI_v1c07590).
  D-Fructose 1,6-bisphosphate <=> Glycerone phosphate + D-Glyceraldehyde 3-phosphate (R01068, EC 4.1.2.13). Catalysed by fructose-bisphosphate aldolase, class II: fbaA (SATRI_v1c12410).
  D-Glyceraldehyde 3-phosphate <=> Glycerone phosphate (R01015, EC 5.3.1.1). Catalysed by triosephosphate isomerase (TIM): tpiA (SATRI_v1c10800).
  D-Glyceraldehyde 3-phosphate <=> 3-Phospho-D-glyceroyl phosphate. D-Glyceraldehyde 3-phosphate + Orthophosphate + NAD+ <=> 3-Phospho-D-glyceroyl phosphate + NADH + H+ (R01061, EC 1.2.1.12). Catalysed by glyceraldehyde 3-phosphate dehydrogenase (phosphorylating): gap (SATRI_v1c10670).
  D-Glyceraldehyde 3-phosphate + D-Fructose 6-phosphate <=> D-Erythrose 4-phosphate + D-Xylulose 5-phosphate. D-Fructose 6-phosphate + D-Glyceraldehyde 3-phosphate <=> D-Erythrose 4-phosphate + D-Xylulose 5-phosphate (R01067, EC 2.2.1.1). Catalysed by transketolase: tkt (SATRI_v1c06180).
  D-Glyceraldehyde 3-phosphate + Sedoheptulose 7-phosphate <=> D-Xylulose 5-phosphate + D-Ribose 5-phosphate. Sedoheptulose 7-phosphate + D-Glyceraldehyde 3-phosphate <=> D-Ribose 5-phosphate + D-Xylulose 5-phosphate (R01641, EC 2.2.1.1). Catalysed by transketolase: tkt.
  D-Ribose 5-phosphate <=> 5-Phospho-alpha-D-ribose 1-diphosphate. ATP + D-Ribose 5-phosphate <=> AMP + 5-Phospho-alpha-D-ribose 1-diphosphate (R01049, EC 2.7.6.1). Catalysed by ribose-phosphate pyrophosphokinase: prs (SATRI_v1c10950).
  D-Ribose 5-phosphate <=> D-Ribulose 5-phosphate (R01056, EC 5.3.1.6). Catalysed by ribose 5-phosphate isomerase B: rpiB (SATRI_v1c10990).
  D-Fructose 6-phosphate <=> D-Fructose 1,6-bisphosphate. D-Fructose 1,6-bisphosphate + H2O <=> D-Fructose 6-phosphate + Orthophosphate (R00762, EC 3.1.3.11). Catalysed by fructose-1,6-bisphosphatase II: glpX (SATRI_v1c01600).
  2-Oxoadipate <=> Glutaryl-CoA. 2-Oxoadipate + CoA + NAD+ <=> Glutaryl-CoA + CO2 + NADH + H+ (R01933, EC 1.2.1.-). Catalysed by dihydrolipoyl dehydrogenase: pdhD.
  L-Arginine <=> L-Citrulline. L-Arginine + H2O <=> L-Citrulline + Ammonia (R00552, EC 3.5.3.6). Catalysed by arginine deiminase: arcA (SATRI_v1c02120).
  D-Glucose 1-phosphate <=> alpha-D-Glucose 6-phosphate (R00959, EC 5.4.2.2). Catalysed by phosphoglucomutase: manB (SATRI_v1c10460).
  alpha-D-Glucose 6-phosphate <=> beta-D-Glucose 6-phosphate (R02739, EC 5.3.1.9). Catalysed by glucose-6-phosphate isomerase: pgi (SATRI_v1c02940).
  alpha-D-Glucose 6-phosphate <=> beta-D-Fructose 6-phosphate (R02740, EC 5.3.1.9). Catalysed by glucose-6-phosphate isomerase: pgi.
  alpha-D-Glucose 6-phosphate <=> D-Fructose 6-phosphate (R13199, EC 5.3.1.9). Catalysed by glucose-6-phosphate isomerase: pgi.
  D-Glucose 1-phosphate <=> D-Glucose 6-phosphate (R08639, EC 5.4.2.2). Catalysed by phosphoglucomutase: manB.
  D-Glucose 6-phosphate <=> D-Fructose 6-phosphate (R00771, EC 5.3.1.9). Catalysed by glucose-6-phosphate isomerase: pgi.
  Aminofructose 6-phosphate <=> Iminoerythrose 4-phosphate. Aminofructose 6-phosphate + D-Ribose 5-phosphate <=> Iminoerythrose 4-phosphate + Sedoheptulose 7-phosphate (R06590, EC 2.2.1.1). Catalysed by transketolase: tkt.
  AMP <=> ADP. ATP + AMP <=> 2 ADP (R00127, EC 2.7.4.3). Catalysed by adenylate kinase: adk (SATRI_v1c03370).
  IMP <=> Xanthosine 5'-phosphate. IMP + NAD+ + H2O <=> Xanthosine 5'-phosphate + NADH + H+ (R01130, EC 1.1.1.205). Catalysed by IMP dehydrogenase: guaB (SATRI_v1c12700).
  Xanthosine 5'-phosphate <=> Xanthine. Xanthosine 5'-phosphate + Diphosphate <=> Xanthine + 5-Phospho-alpha-D-ribose 1-diphosphate (R02142, EC 2.4.2.8). Catalysed by hypoxanthine phosphoribosyltransferase: hprT (SATRI_v1c09880), hprT (SATRI_v1c10530).
  Xanthosine <=> Xanthine. Xanthosine + Orthophosphate <=> Xanthine + alpha-D-Ribose 1-phosphate (R02297, EC 2.4.2.1). Catalysed by purine-nucleoside phosphorylase: deoD (SATRI_v1c03570).
  L-Asparagine <=> L-Aspartate. ATP + L-Aspartate + Ammonia <=> AMP + Diphosphate + L-Asparagine (R00483, EC 6.3.1.1). Catalysed by aspartate--ammonia ligase: asnA (SATRI_v1c00310).
  Apo-[acyl-carrier protein] <=> Acyl-carrier protein. CoA + Apo-[acyl-carrier protein] <=> Adenosine 3',5'-bisphosphate + Acyl-carrier protein (R01625, EC 2.7.8.7). Catalysed by holo-[acyl-carrier protein] synthase: acpS (SATRI_v1c07640).
  1-(5'-Phosphoribosyl)-5-amino-4-(N-succinocarboxamide)-imidazole <=> 1-(5'-Phosphoribosyl)-5-amino-4-imidazolecarboxamide. 1-(5'-Phosphoribosyl)-5-amino-4-(N-succinocarboxamide)-imidazole <=> Fumarate + 1-(5'-Phosphoribosyl)-5-amino-4-imidazolecarboxamide (R04559, EC 4.3.2.2). Catalysed by adenylosuccinate lyase: purB (SATRI_v1c02730).
  Enzyme N6-(dihydrolipoyl)lysine + NAD+ <=> Enzyme N6-(lipoyl)lysine + NADH + H+ (R07618, EC 1.8.1.4). Catalysed by dihydrolipoyl dehydrogenase: pdhD.

Other genes on the map
  plsX (SATRI_v1c02030): glycerol-3-phosphate acyltransferase PlsX [K03621; EC 2.3.1.274]

This pathway is Biosynthesis of secondary metabolites - Spiroplasma mirum GNAT3597.
KEGG pathway satr01110
Class: Pathway map

Related pathways
  Glycolysis / Gluconeogenesis; Citrate cycle (TCA cycle); Pentose phosphate pathway; Arginine biosynthesis; Purine metabolism; Alanine, aspartate and glutamate metabolism; Glycine, serine and threonine metabolism; Cysteine and methionine metabolism; Valine, leucine and isoleucine degradation; Valine, leucine and isoleucine biosynthesis; Cyanoamino acid metabolism; Starch and sucrose metabolism; Glycerophospholipid metabolism; Glyoxylate and dicarboxylate metabolism; Butanoate metabolism; Riboflavin metabolism; Pantothenate and CoA biosynthesis; Porphyrin metabolism; Terpenoid backbone biosynthesis
